One subsystem of Model Exported from COBRA Toolbox (emilpaulitz/PCM), a genome-scale metabolic model of Arabidopsis thaliana: 3 reactions and 1 gene.

1. NAD+:glycine ADP-D-ribosyltransferase (dehydroalanine-producing), EC 2.4.2.60
   Nicotinamide adenine dinucleotide + Glycine + H+, proton + [Protein]-L-cysteine → 3 H2O, water + ADP-5-ethyl-4-methylthiazole-2-carboxylate + Nicotinamide + [Protein]-dehydroalanine  (chloroplast)
   Genes: THI1 [At5g54770]

2. R10711
   H2O, water + ADP-5-ethyl-4-methylthiazole-2-carboxylate ⇌ Adenosine 5-monophosphate + 2 H+, proton + 2-(2-Carboxy-4-methylthiazol-5-yl)ethyl phosphate  (chloroplast)
   Genes: THI1 [At5g54770]

3. unknown reaction; added to make thiamine phostphate biosynthesis possible
   H+, proton + Hydrosulfide + [Protein]-dehydroalanine → [Protein]-L-cysteine  (chloroplast)

Subsystem: MetaCyc:thiazole component of thiamine diphosphate biosynthesis III